filtered-Reactions.tbl (DriesClose/Validation-PaRMMoSaHN): L-isoleucine biosynthesis III
Organism: an organism or community that the file does not name
21 reactions and 6 genes.

- 2-Oxoglutarate + L-Leucine <-> L-Glutamate + 4MOP in the cytosol. L-Leucine:2-oxoglutarate aminotransferase (EC 2.6.1.42), encoded by BCPNCO_07695.
- 2-Oxoglutarate + L-Valine <-> L-Glutamate + 3-Methyl-2-oxobutanoate in the cytosol. L-Valine:2-oxoglutarate aminotransferase (EC 2.6.1.42), encoded by BCPNCO_07695.
- 2-Oxoglutarate + L-Isoleucine <-> L-Glutamate + 3MOP in the cytosol. L-Isoleucine:2-oxoglutarate aminotransferase (EC 2.6.1.42), encoded by BCPNCO_07695.
- NADP + (2R)-2,3-dihydroxy-3-methylbutanoate <-> H+ + NADPH + (2S)-2-hydroxy-2-methyl-3-oxobutanoate in the cytosol. (R)-2,3-Dihydroxy-3-methylbutanoate:NADP+ oxidoreductase (isomerizing) (EC 1.1.1.86, 1.1.1.89), encoded by BCPNCO_00510.
- TPP + (2S)-2-hydroxy-2-methyl-3-oxobutanoate <-> Pyruvate + 2-Hydroxyethyl-ThPP in the cytosol. (S)-2-Acetolactate pyruvate-lyase (carboxylating) (EC 2.2.1.6, 4.1.3.18), encoded by BCPNCO_16165 or BCPNCO_18665.
- H+ + 2 Pyruvate -> CO2 + ALCTT in the cytosol. pyruvate:pyruvate acetaldehydetransferase (decarboxylating) (EC 2.2.1.6, 4.1.3.18), encoded by BCPNCO_16165 or BCPNCO_18665.
- ALCTT + TPP <-> Pyruvate + 2-Hydroxyethyl-ThPP in the cytosol. 2-Acetolactate pyruvate-lyase (carboxylating) (EC 2.2.1.6, 4.1.3.18), encoded by BCPNCO_16165 or BCPNCO_18665.
- H+ + Pyruvate + TPP -> CO2 + 2-Hydroxyethyl-ThPP in the cytosol. pyruvate:thiamin diphosphate acetaldehydetransferase (decarboxylating) (EC 2.2.1.6, 4.1.3.18), encoded by BCPNCO_16165 or BCPNCO_18665.
- 2-Hydroxyethyl-ThPP + 2-Oxobutyrate <-> TPP + 2-Aceto-2-hydroxybutanoate in the cytosol. (S)-2-Aceto-2-hydroxybutanoate pyruvate-lyase (carboxylating) (EC 2.2.1.6, 4.1.3.18), encoded by BCPNCO_16165 or BCPNCO_18665.
- 2-Aceto-2-hydroxybutanoate <-> (R)-3-Hydroxy-3-methyl-2-oxopentanoate in the cytosol. (S)-2-Aceto-2-hydroxybutanoate:NADP+ oxidoreductase (isomerizing) (EC 1.1.1.86, 1.1.1.89), encoded by BCPNCO_00510.
- NADP + 2,3-Dihydroxy-3-methylvalerate <-> H+ + NADPH + (R)-3-Hydroxy-3-methyl-2-oxopentanoate in the cytosol. (R)-2,3-Dihydroxy-3-methylpentanoate:NADP+ oxidoreductase (isomerizing) (EC 1.1.1.86, 1.1.1.89), encoded by BCPNCO_00510.
- H+ + NADPH + 2-Aceto-2-hydroxybutanoate <-> NADP + 2,3-Dihydroxy-3-methylvalerate in the cytosol. ketol-acid reductoisomerase (2-Acetolactate) (EC 1.1.1.86, 1.1.1.89), encoded by BCPNCO_00510.
- 2,3-Dihydroxy-3-methylvalerate -> H2O + 3MOP in the cytosol. (R)-2,3-Dihydroxy-3-methylpentanoate hydro-lyase (EC 4.2.1.9), encoded by BCPNCO_16170 or BCPNCO_18425.
- 2,3-Dihydroxy-3-methylvalerate -> H2O + (R)-2-Oxo-3-methylpentanoate in the cytosol. dihydroxy-acid dehydratase (2,3-dihydroxy-3-methylpentanoate) (EC 4.2.1.9), encoded by BCPNCO_16170 or BCPNCO_18425.
- H+ + Pyruvate + 2-Oxobutyrate -> CO2 + 2-Aceto-2-hydroxybutanoate in the cytosol. pyruvate:2-oxobutanoate acetaldehydetransferase (decarboxylating) (EC 2.2.1.6, 4.1.3.18), encoded by BCPNCO_16165 or BCPNCO_18665.
- H+ + 2 Pyruvate -> CO2 + (2S)-2-hydroxy-2-methyl-3-oxobutanoate in the cytosol. pyruvate:pyruvate acetaldehydetransferase (decarboxylating) (EC 2.2.1.6, 4.1.3.18), encoded by BCPNCO_16165 or BCPNCO_18665.
- (2S)-2-hydroxy-2-methyl-3-oxobutanoate <-> 2-Oxo-3-hydroxyisovalerate in the cytosol. (S)-2-Acetolactate methylmutase (EC 1.1.1.86, 1.1.1.89), encoded by BCPNCO_00510.
- NADP + 2,3-Dihydroxy-isovalerate <-> H+ + NADPH + 2-Oxo-3-hydroxyisovalerate in the cytosol. (R)-2,3-Dihydroxy-3-methylbutanoate:NADP+ oxidoreductase (isomerizing) (EC 1.1.1.86, 1.1.1.89), encoded by BCPNCO_00510.
- H+ + ALCTT + NADPH -> NADP + 2,3-Dihydroxy-isovalerate in the cytosol. 2,3-Dihydroxy-3-methylbutanoate:NADP+ oxidoreductase (isomerizing) (EC 1.1.1.86, 1.1.1.89), encoded by BCPNCO_00510.
- 2,3-Dihydroxy-isovalerate -> H2O + 3-Methyl-2-oxobutanoate in the cytosol. 2,3-Dihydroxy-3-methylbutanoate hydro-lyase (EC 4.2.1.9), encoded by BCPNCO_16170 or BCPNCO_18425.
- (2R)-2,3-dihydroxy-3-methylbutanoate -> H2O + 3-Methyl-2-oxobutanoate in the cytosol. (R)-2,3-Dihydroxy-3-methylbutanoate hydro-lyase (EC 4.2.1.9), encoded by BCPNCO_16170 or BCPNCO_18425.